AGORA2 Salmonella enterica subsp enterica serovar Enteritidis str 13 1: Citric acid cycle
Organism: Salmonella enterica subsp enterica serovar Enteritidis str 13 1
23 reactions and 36 genes.

1. aconitase (half-reaction A, Citrate hydro-lyase) (ACONTa), EC 4.2.1.3
   Citrate ⇌ cis-Aconitate + Water  (cytosol)
   Genes: SEE13_RS44095

2. aconitase (half-reaction B, Isocitrate hydro-lyase) (ACONTb), EC 4.2.1.3
   cis-Aconitate + Water ⇌ Isocitrate  (cytosol)
   Genes: SEE13_RS44095

3. isocitrate dehydrogenase NAD irreversible (ICDHxi)
   Isocitrate + Nicotinamide adenine dinucleotide → 2-Oxoglutarate + Carbon dioxide + Nicotinamide adenine dinucleotide - reduced  (cytosol)

4. 2-oxoglutarate dehydrogenase (r0163c), EC 1.2.4.2
   2-Oxoglutarate + proton + Thiamine diphosphate → 3-Carboxy-1-hydroxypropyl-ThPP + Carbon dioxide  (cytosol)
   Genes: 696866.4.3153_11.peg or 696866.4.3154_12.peg or 696866.4.4232_13.peg

5. 3-Carboxy-1-hydroxypropyl-ThPP:lipoamide (3CARLPDH), EC 1.2.4.2
   3-Carboxy-1-hydroxypropyl-ThPP + lipoamide ⇌ S-Succinyldihydrolipoamide + Thiamine diphosphate  (cytosol)
   Genes: 696866.4.3153_11.peg or 696866.4.3154_12.peg or 696866.4.4232_13.peg

6. Isocitrate Dehydrogenase (NADP) (ICDHy), EC 1.1.1.42
   Isocitrate + Nicotinamide adenine dinucleotide phosphate → 2-Oxoglutarate + Carbon dioxide + Nicotinamide adenine dinucleotide phosphate - reduced  (cytosol)
   Genes: 696866.4.4557_7.peg

7. Isocitrate lyase (ICL), EC 4.1.3.1
   Isocitrate → glyoxylate + Succinate  (cytosol)
   Genes: 696866.4.2561_41.peg

8. succinate dehydrogenase (SUCD1i)
   Flavin adenine dinucleotide oxidized + Succinate → Flavin adenine dinucleotide reduced + Fumarate  (cytosol)

9. fumarate reductase (FRD2), EC 1.3.99.1
   Fumarate + Menaquinol 8 → Menaquinone 8 + Succinate  (cytosol)
   Genes: 696866.4.2707_26.peg or 696866.4.2708_24.peg

10. succinate dehydrogenase (irreversible) (menaquinone8) (SUCDimq)
   Menaquinone 8 + Succinate → Fumarate + Menaquinol 8  (cytosol)
   Genes: 696866.4.3149_29.peg or 696866.4.3150_33.peg

11. fumarate reductase (FRD3), EC 1.3.99.1
   2-Demethylmenaquinol 8 + Fumarate → 2-Demethylmenaquinone 8 + Succinate  (cytosol)
   Genes: 696866.4.2707_26.peg or 696866.4.2708_24.peg

12. succinate dehydrogenase (irreversible) (SUCDi), EC 1.3.5.2
   Ubiquinone-8 + Succinate → Fumarate + Ubiquinol-8  (cytosol)
   Genes: 696866.4.3149_29.peg or 696866.4.3150_33.peg

13. fumarate reductase (FRD7), EC 1.3.99.1
   Fumarate + Ubiquinol-8 → Ubiquinone-8 + Succinate  (cytosol)

14. succinyl-CoA synthetase (ADP-forming) (SUCOAS), EC 6.2.1.5
   ATP + Coenzyme A + Succinate ⇌ ADP + hydrogenphosphate + Succinyl-CoA  (cytosol)
   Genes: 696866.4.3155_21.peg or 696866.4.3156_20.peg

15. succinyl-CoA:enzyme N6-(dihydrolipoyl)lysine S-succinyltransferase, irreversible (r0556ci)
   dihydrolipoamide + Succinyl-CoA → S-Succinyldihydrolipoamide + Coenzyme A  (cytosol)
   Genes: 696866.4.3153_11.peg or 696866.4.3154_12.peg or 696866.4.4232_13.peg

16. Fumarase (FUM), EC 4.2.1.2
   Fumarate + Water ⇌ L-malate  (cytosol)
   Genes: 696866.4.2667_35.peg or 696866.4.2693_36.peg or 696866.4.3867_36.peg or 696866.4.3868_34.peg

17. Malate Dehydrogenase (MDH), EC 1.1.1.299, 1.1.1.37
   L-malate + Nicotinamide adenine dinucleotide ⇌ proton + Nicotinamide adenine dinucleotide - reduced + Oxaloacetate  (cytosol)
   Genes: 696866.4.2473_38.peg

18. ITP oxaloacetate carboxy lyase adding ITP phosphoenolpyruvate forming, irreversible (OAACLi)
   ITP(3-) + Oxaloacetate → Carbon dioxide + IDP(3-) + Phosphoenolpyruvate  (cytosol)
   Genes: WP_001575134.1 or SEE13_RS33040

19. Oxaloacetate synthase, reversible (OAASr), EC 2.3.3.1, 2.3.3.3, 4.1.3.7
   Citrate + Coenzyme A + proton ⇌ Acetyl-CoA + Water + Oxaloacetate  (cytosol)
   Genes: 696866.4.3148.peg

20. phosphoenolpyruvate carboxykinase (PPCK), EC 4.1.1.49
   ATP + Oxaloacetate → ADP + Carbon dioxide + Phosphoenolpyruvate  (cytosol)
   Genes: SEE13_RS31900

21. malic enzyme (NAD) (ME1), EC 1.1.1.38
   L-malate + Nicotinamide adenine dinucleotide → Carbon dioxide + Nicotinamide adenine dinucleotide - reduced + Pyruvate  (cytosol)
   Genes: WP_000447951.1 or SEE13_RS41845

22. Citrate Lyase (CITL), EC 4.1.3.6
   Citrate → Acetate + Oxaloacetate  (cytosol)
   Genes: (SEE13_RS44590 or SEE13_RS24815) or (SEE13_RS24820 or SEE13_RS44585) or (SEE13_RS44595 or SEE13_RS24810)

23. succinate dehyrdogenase (SUCD4), EC 1.3.99.1
   Flavin adenine dinucleotide reduced + Ubiquinone-8 ⇌ Flavin adenine dinucleotide oxidized + Ubiquinol-8  (cytosol)
   Genes: ((SEE13_RS39025 or SEE13_RS36975) and (WP_000775561.1 or SEE13_RS36980 or SEE13_RS39020)) or SEE13_RS39010 or SEE13_RS39015

Genes: 696866.4.3153_11.peg, 696866.4.3154_12.peg, 696866.4.4232_13.peg, SEE13_RS44095, SEE13_RS44590, SEE13_RS24815, SEE13_RS24820, SEE13_RS44585, SEE13_RS44595, SEE13_RS24810, 696866.4.2707_26.peg, 696866.4.2708_24.peg, 696866.4.2667_35.peg, 696866.4.2693_36.peg, 696866.4.3867_36.peg, 696866.4.3868_34.peg, 696866.4.4557_7.peg, 696866.4.2561_41.peg, 696866.4.2473_38.peg, WP_000447951.1, SEE13_RS41845, WP_001575134.1, SEE13_RS33040, 696866.4.3148.peg, SEE13_RS31900, SEE13_RS39025, SEE13_RS36975, WP_000775561.1, SEE13_RS36980, SEE13_RS39020, SEE13_RS39010, SEE13_RS39015, 696866.4.3149_29.peg, 696866.4.3150_33.peg, 696866.4.3155_21.peg, 696866.4.3156_20.peg